A KEGG organism pathway
Organism: Acinetobacter baumannii D1279779 (Prokaryotes > Bacteria > other Gammaproteobacteria > Acinetobacter)
Projected from a reference pathway through KEGG orthologs, so not all of it need apply to this organism.

[Reactions]
Acetyl-CoA => Malonyl-CoA. ATP + Acetyl-CoA + HCO3- <=> ADP + Orthophosphate + Malonyl-CoA (R00742, EC 6.4.1.2). Catalysed by acetyl-CoA/propionyl-CoA/long-chain acyl-CoA carboxylase, biotin carboxylase, biotin carboxyl carrier protein: bccA (ABD1_12950).
Malonyl-CoA + Acyl-carrier protein => Malonyl-[acyl-carrier protein]. Malonyl-CoA + Acyl-carrier protein <=> CoA + Malonyl-[acyl-carrier protein] (R01626, EC 2.3.1.39). Catalysed by [acyl-carrier-protein] S-malonyltransferase: fabD (ABD1_07730).
Very-long-chain acyl-CoA => Very-long-chain alpha-carboxyacyl-CoA. ATP + Very-long-chain acyl-CoA + HCO3- <=> ADP + Orthophosphate + Very-long-chain alpha-carboxyacyl-CoA (R13256, EC 6.4.1.-). Catalysed by acetyl-CoA/propionyl-CoA/long-chain acyl-CoA carboxylase, biotin carboxylase, biotin carboxyl carrier protein: bccA.
Apo-[acyl-carrier protein] => Acyl-carrier protein. CoA + Apo-[acyl-carrier protein] <=> Adenosine 3',5'-bisphosphate + Acyl-carrier protein (R01625, EC 2.7.8.7). Catalysed by enterobactin synthetase component D / holo-[acyl-carrier protein] synthase: basI (ABD1_23690).

This pathway is Mycolic acid biosynthesis - Acinetobacter baumannii D1279779.
KEGG pathway abad00074
Class: Metabolism > Lipid metabolism
